One subsystem of KBase model GCF_000253275.1, a genome-scale metabolic model of Flavobacterium branchiophilum FL-15: 10 reactions and 5 genes.
The model file names no subsystems; reactions are grouped by the subsystem or pathway that their identifiers have in BiGG, VMH, KEGG or MetaCyc, so a group may be only a fragment of its pathway.

reaction | equation | compartment | EC | gene rule | PMID
(R)-Mevalonate:NADP+ oxidoreductase (CoA acylating) | 2 NADPH + 2 H+ + HMG-CoA → 2 NADP + CoA + Mevalonic acid | cytosol | 1.1.1.34 | - | -
ATP:(R)-mevalonate 5-phosphotransferase | ATP + Mevalonic acid ⇌ ADP + H+ + 5-phosphomevalonate | cytosol | 2.7.1.36 | FBFL15_RS11230 | -
ATP:(R)-5-phosphomevalonate phosphotransferase | ATP + H+ + 5-phosphomevalonate → ADP + 5-diphosphomevalonate | cytosol | 2.7.4.2 | - | -
ATP:(R)-5-diphosphomevalonate carboxy-lyase (adding ATP; isopentenyl-diphosphate-forming) | ATP + 5-diphosphomevalonate → ADP + Phosphate + CO2 + Isopentenyldiphosphate | cytosol | 4.1.1.33 | FBFL15_RS11235 | -
trans,trans-Farnesyl-diphosphate:isopentenyl-diphosphate farnesyltranstransferase | Isopentenyldiphosphate + Farnesyldiphosphate → PPi + H+ + Geranylgeranyl diphosphate | cytosol | 2.5.1.29 | FBFL15_RS01625 | -
Isopentenyl-diphosphate delta3-delta2-isomerase | Isopentenyldiphosphate ⇌ DMAPP | cytosol | 5.3.3.2 | FBFL15_RS02080 | -
Dimethylallyl-diphosphate:isopentenyl-diphosphate | Isopentenyldiphosphate + DMAPP → PPi + H+ + Geranyldiphosphate | cytosol | 2.5.1.1 | FBFL15_RS01625 | -
Geranyl-diphosphate:isopentenyl-diphosphate geranyltrans-transferase | Isopentenyldiphosphate + Geranyldiphosphate → PPi + H+ + Farnesyldiphosphate | cytosol | 2.5.1.10 | FBFL15_RS01625 | -
Undecaprenyl diphosphate synthase | 8 Isopentenyldiphosphate + Farnesyldiphosphate ⇌ 8 PPi + 8 H+ + Bactoprenyl diphosphate | cytosol | 2.5.1.31 | FBFL15_RS11200 | -
(2E,6E)-farnesyl-diphosphate:isopentenyl-diphosphate farnesyltranstransferase (adding 3 isopentenyl units) | 3 Isopentenyldiphosphate + Farnesyldiphosphate → 3 PPi + 3 H+ + all-trans-Hexaprenyl diphosphate | cytosol | 2.5.1.83 | - | -

Subsystem: Terpenoid backbone biosynthesis